Exchange and demand reactions in an organism or community that the file does not name
Subsystem of GintestinalisAssemblageADH (maureencarey/paradigm), a genome-scale metabolic model of an organism or community that the file does not name. It holds 175 reactions.

Boundary reactions, cytosol, both ways: lipid.

Boundary reactions, extracellular space, both ways: N-Acetyl-D-mannosamine; CO2; Copper; L-Cysteine; Dodecanoate (n-C12:0); Phosphoethanolamine KDO(2)-lipid (A); Iron (Fe3+); Fe(III)dicitrate; D-Glucosamine; Glycerol 3-phosphate; Hydrogen peroxide; Myo-Inositol; Isethionic acid; Potassium; Maltotriose; Sodium; (O16 antigen)x4 core oligosaccharide lipid A; Protoheme C34H30FeN4O4; Putrescine; D-Sorbitol; Taurine C2H7NO3S; L-Threonine; Tetradecanoate (n-C14:0); Zinc; N-Acetyl-D-glucosamine; N-Acetylmuramate; Acetate; H+; N,N'-diacetylchitobiose; Citrate; Cold adapted KDO(2)-lipid (A); Core oligosaccharide lipid A diphosphate; L-Carnitine; Enterochelin; Reduced glutathione; L-Histidine; L-Isoleucine; L-Lysine; Magnesium; D-Mannitol; Manganese; Molybdate; Nitrate; Octadecenoate (n-C18:1); Ornithine; Phosphate; L-Serine; Sulfate; Trehalose; KDO(2)-lipid IV(A); H2O; Ergosterol; Hexadecanoate (n-C16:0); Hexadecenoate (n-C16:1); Octadecanoate (n-C18:0); Glycine; Maltose; O2; L-Proline; D-Ribose; Sulfite; Zymosterol; D-Fructose; D-Glucose; Ammonium; Sucrose; Iron; 3 Nitrotyramine; Spermidine; Choline sulfate; Bicarbonate; Thiosulfate; Calcium; L-Arginine; D-Galactose; D-Methionine; Fe2+; Taurocholic acid; L-Alanine; L-Glutamine; Glycine betaine; L-Leucine; D-Mannose; L-Valine; Nickel; Pullulan (n=1200 repeat units, alpha-1,4 and alph-1,6 bounds); Phosphatidylethanolamine (18:0/18:2(9Z,12Z)); Phosphatidylethanolamine (18:1(11Z)/18:2(9Z,12Z)); Phosphatidylethanolamine (18:1(11Z)/18:3(5Z,9Z,12Z)); Phosphatidylethanolamine (18:1(9Z)/18:1(9Z)); Phosphatidylethanolamine (18:1(9Z)/18:4(5Z,9Z,12Z,15Z)); Phosphatidylglycerophosphate (1-(11Z)-octadecenoyl,2-hexadecanoyl, 18:1(11Z)/16:0); R Acetoin; Cadmium; Crotonobetaine; ARSENOBETAINE C5H11AsO2; L-Methionine; Proline betaine; Decanoate (n-C10:0); L-Ascorbate; Galactitol; 2(alpha-D-Mannosyl)-D-glycerate; Butanesulfonate; Choline; D-Carnitine; (enterobacterial common antigen)x4 core oligosaccharide lipid A; Hexanoate (n-C6:0); Core oligosaccharide lipid A; KDO(2)-lipid (A); Octanoate (n-C8:0); Tungstate; Fecosterol; 1' Phosphoethanolamin lipidIVa; Chromate; Starch n=1200 repeat units (300 repeat units amylose, 900 repeat units amylopectin, corresponds to potatoe starch); 1-Phosphatidyl-D-myo-inositol (1-(9Z)-octadecenoyl,2-hexadecanoyl, 18:1(9Z)/16:0); Phosphatidylethanolamine (18:0/18:1(9Z)); Phosphatidylethanolamine (18:1(9Z)/18:2(9Z,12Z)); Phosphatidylglycerol (1-(11Z)-octadecenoyl,2-hexadecanoyl, 18:1(11Z)/16:0); Phosphatidylglycerol (1-(9Z)-octadecenoyl,2-hexadecanoyl, 18:1(9Z)/16:0); Phosphatidylglycerophosphate (1-(9Z)-octadecenoyl,2-hexadecanoyl, 18:1(9Z)/16:0); Arbutin; L methionine R oxide; L Methionine S oxide; Ferrichrome C24H38FeN9O11; Oxidized glutathione; Tetradecenoate (n-C14:1); 4-Amino-4-deoxy-L-arabinose modified core oligosaccharide lipid A; Episterol; Co2+; Phosphatidylethanolamine (18:0/18:3(5Z,9Z,12Z)); Phosphatidylethanolamine (18:0/18:4(5Z,9Z,12Z,15Z)); Phosphatidylethanolamine (18:1(11Z)/18:1(9Z)); Phosphatidylethanolamine (18:1(11Z)/18:4(5Z,9Z,12Z,15Z)); Phosphatidylethanolamine (18:2(9Z,12Z)/18:3(5Z,9Z,12Z)); Ferroxamine C25H46FeN6O8; Lanosterol; Chitobiose; 1-Phosphatidyl-D-myo-inositol (1-(11Z)-octadecenoyl,2-hexadecanoyl, 18:1(11Z)/16:0); Phosphatidylethanolamine (18:1(9Z)/18:3(5Z,9Z,12Z)); Heptosyl-glucosyl-heptosyl-heptosyl-kdo2-lipidA; 4 Hydroxy 3 Nitro Phenylacetaldehyde; Heptosyl-glucosyl-heptosyl-heptosyl-kdo2-lipidA (glucosediamine); 1,2-ditetradecanoyl-sn-glycerol 3-phosphate; 1,2-dihexadecanoyl-sn-glycerol 3-phosphate; Phosphatidylethanolamine (ditetradecanoyl, n-C14:0); Phosphatidylglycerol (dihexadecanoyl, n-C16:0); Phosphatidylglycerophosphate (didodecanoyl, n-C12:0); Phosphatidylglycerophosphate (ditetradec-7-enoyl, n-C14:1); 1,2-dihexadec-9-enoyl-sn-glycerol 3-phosphate.

Boundary reactions, extracellular space, both ways: Phosphatidylethanolamine (ditetradec-7-enoyl, n-C14:1); Phosphatidylglycerol (dihexadec-9-enoyl, n-C16:1); Phosphatidylglycerophosphate (dihexadecanoyl, n-C16:0); Phosphatidylglycerophosphate (dioctadec-11-enoyl, n-C18:1); Phosphatidylglycerol (ditetradec-7-enoyl, n-C14:1); Phosphatidylglycerol (dioctadecanoyl, n-C18:0); Phosphatidylglycerophosphate (ditetradecanoyl, n-C14:0); 1,2-ditetradec-7-enoyl-sn-glycerol 3-phosphate; Periplasmic lipid A binding protein; 1' Phosphoethanolamin lipidIVa; Phosphatidylethanolamine (dihexadecanoyl, n-C16:0); Phosphatidylethanolamine (dihexadec-9enoyl, n-C16:1); Phosphatidylglycerol (didodecanoyl, n-C12:0); Phosphatidylglycerol (ditetradecanoyl, n-C14:0); Phosphatidylglycerol (dioctadec-11-enoyl, n-C18:1); Phosphatidylglycerophosphate (dihexadec-9-enoyl, n-C16:1); Phosphatidylglycerophosphate (dioctadecanoyl, n-C18:0); 1,2-didodecanoyl-sn-glycerol 3-phosphate; 1,2-dioctadecanoyl-sn-glycerol 3-phosphate; 1,2-dioctadec-11-enoyl-sn-glycerol 3-phosphate; Phosphatidylethanolamine (didodecanoyl, n-C12:0); Phosphatidylethanolamine (dioctadecanoyl, n-C18:0); Phosphatidylethanolamine (dioctadec-11-enoyl, n-C18:1).

Boundary reactions, extracellular, both ways: protein.